Phosphonate and phosphate metabolism in an organism or community that the file does not name
Subsystem of GCF_009876375.1 (pascalaldo/bigg_models_data), a genome-scale metabolic model of an organism or community that the file does not name. It holds 3 reactions and 4 genes.
The model file names no subsystems; reactions are grouped by the subsystem or pathway that their identifiers have in BiGG, VMH, KEGG or MetaCyc, so a group may be only a fragment of its pathway.

reaction | equation | compartment | EC | gene rule | PMID
PHHL2 | Phosphonoacetaldehyde + H2O + H+ + Nicotinamide adenine dinucleotide => Nicotinamide adenine dinucleotide - reduced + Phosphonoacetate | cytosol | - | CLOINNGCF_009876375_19505 | -
PHHL | H2O + Phosphonoacetate <=> Acetate + 3 H+ + Phosphate | cytosol | - | - | -
PHNO | H2O + Nicotinamide adenine dinucleotide + Phosphonate <=> 3 H+ + Nicotinamide adenine dinucleotide - reduced + Phosphate | cytosol | - | CLOINNGCF_009876375_08440 or CLOINNGCF_009876375_08450 or CLOINNGCF_009876375_08455 | -

Genes: CLOINNGCF_009876375_19505, CLOINNGCF_009876375_08440, CLOINNGCF_009876375_08450, CLOINNGCF_009876375_08455